bja00760 in an organism or community that the file does not name
Subsystem of Supplementary_file_-_S4 (zoey-rw/soil_microbe_GEMs), a genome-scale metabolic model of an organism or community that the file does not name. It holds 17 reactions and 13 genes.

1. L-aspartate:NAD+ oxidoreductase (deaminating) (ASPO2), EC 1.4.1.21
   NAD+ + L-Aspartate => 2 H+ + NADH + Iminoaspartate  (cytoplasm)
   Genes: bll6567

2. glycerone phosphate:iminosuccinate alkyltransferase (cyclizing) (QULNS), EC 2.5.1.72
   Iminoaspartate + Dihydroxyacetone phosphate => 2 H2O + Phosphate + Quinolinate  (cytoplasm)
   Genes: bll2542

3. Nicotinate-nucleotide:pyrophosphate phosphoribosyltransferase (carboxylating) (NNDPR), EC 2.4.2.19
   CO2 + Diphosphate + Nicotinate D-ribonucleotide <=> 2 H+ + 5-Phospho-alpha-D-ribose 1-diphosphate + Quinolinate  (cytoplasm)
   Genes: bll2540

4. Nicotinate D-ribonucleotide:diphosphate phosphoribosyltransferase (NAPRTr), EC 2.4.2.11
   Diphosphate + Nicotinate D-ribonucleotide <=> H+ + 5-Phospho-alpha-D-ribose 1-diphosphate + Nicotinate  (cytoplasm)
   Genes: bll2327

5. Nicotinate D-ribonucleoside:orthophosphate ribosyltransferase (NP1), EC 2.4.2.1
   Phosphate + Nicotinate D-ribonucleosid <=> H+ + Nicotinate + alpha-D-Ribose 1-phosphate  (cytoplasm)

6. N-Ribosylnicotinamide:orthophosphate ribosyltransferase (PNP), EC 2.4.2.1
   Phosphate + N-Ribosylnicotinamide <=> H+ + Nicotinamide + alpha-D-Ribose 1-phosphate  (cytoplasm)

7. Nicotinamide amidohydrolase (NNAM), EC 3.5.1.19
   H2O + Nicotinamide => NH3 + Nicotinate  (cytoplasm)
   Genes: bll0677 or bll4549

8. L-aspartate:NADP+ oxidoreductase (deaminating) (ASPO2y), EC 1.4.1.21
   NADP+ + L-Aspartate => 2 H+ + NADPH + Iminoaspartate  (cytoplasm)
   Genes: bll6567

9. L-aspartate:oxygen oxidoreductase (ASPO6), EC 1.4.3.16
   O2 + L-Aspartate => H+ + Hydrogen peroxide + Iminoaspartate  (cytoplasm)
   Genes: bll2541

10. Maleate cis-trans-isomerase (MALEI), EC 5.2.1.1
   Maleic acid <=> Fumarate  (cytoplasm)
   Genes: blr3294

11. NAD+ phosphohydrolase (NADDP), EC 3.6.1.22
   H2O + NAD+ => 2 H+ + AMP + NMN  (cytoplasm)
   Genes: blr8123

12. ATP:nicotinamide-nucleotide adenylyltransferase (NMNATr), EC 2.7.7.18
   H+ + ATP + NMN => NAD+ + Diphosphate  (cytoplasm)
   Genes: blr0430

13. Nicotinamide ribonucleotide phosphohydrolase (NMNHYD), EC 3.1.3.5
   H2O + H+ + NMN => Phosphate + N-Ribosylnicotinamide  (cytoplasm)
   Genes: bll2654 or bll4746

14. Deamino-NAD+ nucleotidohydrolase (DNADDP), EC 3.6.1.22
   H2O + Deamino-NAD+ => 2 H+ + AMP + Nicotinate D-ribonucleotide  (cytoplasm)
   Genes: blr8123

15. ATP:nicotinamide-nucleotide adenylyltransferase (NNATr), EC 2.7.7.18
   H+ + ATP + Nicotinate D-ribonucleotide => Diphosphate + Deamino-NAD+  (cytoplasm)
   Genes: blr0430

16. Deamido-NAD+:L-glutamine amido-ligase (AMP-forming) (NADS2), EC 6.3.5.1
   H2O + ATP + L-Glutamine + Deamino-NAD+ => H+ + NAD+ + L-Glutamate + AMP + Diphosphate  (cytoplasm)
   Genes: bll4547

17. Nicotinate D-ribonucleotide phosphohydrolase (NT5C), EC 3.1.3.5
   H2O + H+ + Nicotinate D-ribonucleotide => Phosphate + Nicotinate D-ribonucleosid  (cytoplasm)
   Genes: bll2654 or bll4746